One subsystem of Nitrosomonas_0 (cgj-tang/MAMBO_MCMC_run), a genome-scale metabolic model of Nitrosomonas europaea ATCC 19718: 4 reactions and 3 genes.
The model file names no subsystems; reactions are grouped by the subsystem or pathway that their identifiers have in BiGG, VMH, KEGG or MetaCyc, so a group may be only a fragment of its pathway.

reaction | equation | compartment | EC | gene rule | PMID
rxn01203 | 2,4-Dihydroxyhept-2-enedioate → Pyruvate + 4-Oxobutanoate | cytosol_0 | 4.1.2.- | fig|228410.6.peg.1890 | -
L tyrosine carboxy lyase tyramine forming | H+ + L-Tyrosine → CO2 + Tyramine | cytosol_0 | 4.1.1.25, 4.1.1.28 | fig|228410.6.peg.658 | -
3 4 Dihydroxy L phenylalanine carboxy lyase | H+ + L-Dopa ⇌ CO2 + Dopamine | cytosol_0 | 4.1.1.25, 4.1.1.28 | fig|228410.6.peg.658 | -
3,4-Dihydroxyphenylethyleneglycol:NAD+ oxidoreductase | NAD + 3,4-Dihydroxyphenylethyleneglycol ⇌ NADH + H+ + 3,4-Dihydroxymandelaldehyde | cytosol_0 | 1.1.1.1 | fig|228410.6.peg.921 | -

Genes: fig|228410.6.peg.1890, fig|228410.6.peg.658, fig|228410.6.peg.921

Subsystem: Tyrosine metabolism